A KEGG organism pathway
Organism: Candidatus Chazhemtobacterium aquaticus (Prokaryotes > Bacteria > Bacteria incertae sedis > Chazhemtobacterium)
Genes are placed on KEGG's reference pathway by orthology. The organism may not use every step.
Only part of this genome's gene assignments is listed here.

[Reactions]
- Acetyl-CoA <=> Pyruvate. 2 Reduced ferredoxin + Acetyl-CoA + CO2 + 2 H+ <=> 2 Oxidized ferredoxin + Pyruvate + CoA (R01196, EC 1.2.7.11). Catalysed by 2-oxoglutarate/2-oxoacid ferredoxin oxidoreductase subunit alpha: MICH65_0620; 2-oxoglutarate/2-oxoacid ferredoxin oxidoreductase subunit beta: MICH65_0619.
- Pyruvate => Phosphoenolpyruvate. ATP + Pyruvate + H2O <=> AMP + Phosphoenolpyruvate + Orthophosphate (R00199, EC 2.7.9.2). Catalysed by pyruvate, water dikinase: MICH65_0627.
- D-Glyceraldehyde 3-phosphate + Glycerone phosphate <=> D-Fructose 1,6-bisphosphate. D-Fructose 1,6-bisphosphate <=> Glycerone phosphate + D-Glyceraldehyde 3-phosphate (R01068, EC 4.1.2.13). Catalysed by fructose-bisphosphate aldolase, class I: MICH65_0100.
- D-Erythrose 4-phosphate + Glycerone phosphate => Sedoheptulose 1,7-bisphosphate. Sedoheptulose 1,7-bisphosphate <=> Glycerone phosphate + D-Erythrose 4-phosphate (R01829, EC 4.1.2.13). Catalysed by fructose-bisphosphate aldolase, class I: MICH65_0100.
- D-Ribose 5-phosphate <=> D-Ribulose 5-phosphate (R01056, EC 5.3.1.6). Catalysed by ribose 5-phosphate isomerase B: MICH65_0105.
- Succinyl-CoA <=> 2-Oxoglutarate. 2 Reduced ferredoxin + Succinyl-CoA + CO2 + 2 H+ <=> 2 Oxidized ferredoxin + 2-Oxoglutarate + CoA (R01197, EC 1.2.7.11, 1.2.7.3). Catalysed by 2-oxoglutarate/2-oxoacid ferredoxin oxidoreductase subunit alpha: MICH65_0620; 2-oxoglutarate/2-oxoacid ferredoxin oxidoreductase subunit beta: MICH65_0619.
- 3-Phospho-D-glycerate <=> 2-Phospho-D-glycerate. 2-Phospho-D-glycerate <=> 3-Phospho-D-glycerate (R01518, EC 5.4.2.12). Catalysed by 2,3-bisphosphoglycerate-independent phosphoglycerate mutase: MICH65_0625.
- 2-Phospho-D-glycerate <=> Phosphoenolpyruvate. 2-Phospho-D-glycerate <=> Phosphoenolpyruvate + H2O (R00658, EC 4.2.1.11). Catalysed by enolase 1/2/3: MICH65_0626.

Name of this pathway: Carbon metabolism - Candidatus Chazhemtobacterium aquaticus
KEGG pathway caqa01200
Class: Pathway map

[Modules complete in this genome]
- Glycolysis, core module involving three-carbon compounds (M00002)
